Nitrogen metabolism in Bacillus anthracis str. Ames
Subsystem of KBase model GCF_000007845.1, a genome-scale metabolic model of Bacillus anthracis str. Ames. It holds 5 reactions and 5 genes.
The model file names no subsystems; reactions are grouped by the subsystem or pathway that their identifiers have in BiGG, VMH, KEGG or MetaCyc, so a group may be only a fragment of its pathway.

- 3 NADH + 5 H+ + Nitrite => 2 H2O + 3 NAD + NH3 in the cytosol. ammonium-hydroxide:NADP+ oxidoreductase (EC 1.6.6.-, 1.7.1.15, 1.7.1.4), encoded by BA_2145 and BA_2146.
- H+ + H2CO3 <=> H2O + CO2 in the cytosol. carbonate hydro-lyase (carbon-dioxide-forming) (EC 4.2.1.1), encoded by BA_5049 and BA_3181.
- NADH + 2 O2 + 2 NO <=> NAD + H+ + 2 Nitrate in the cytosol. nitric oxide, NAD(P)H2:oxygen oxidoreductase (EC 1.14.12.17), encoded by BA_1467.
- NADPH + 2 O2 + 2 NO <=> NADP + H+ + 2 Nitrate in the cytosol. nitric oxide, NADPH2:oxygen oxidoreductase (EC 1.14.12.17), encoded by BA_1467.
- 3 NADPH + 5 H+ + Nitrite => 2 H2O + 3 NADP + NH3 in the cytosol. Nitrite reductase (NAD(P)H) (EC 1.7.1.4), encoded by BA_2146 or BA_2145.